Model Exported from COBRA Toolbox (hongzhonglu/yeast_GEM_multi_omics_analysis): Ubiquinone and other terpenoid-quinone biosynthesis
Organism: Saccharomyces cerevisiae S288C
4 reactions and 1 gene.

1. 4-hydroxybenzoate formation
   4-hydroxybenzoyl-CoA + H2O → 4-hydroxybenzoate + CoA + H+  (cytoplasm)

2. geranylgeranyltranstransferase
   geranylgeranyl diphosphate + isopentenyl diphosphate → diphosphate + pentaprenyl diphosphate  (cytoplasm)

3. chorismate pyruvate lyase
   chorismate → 4-hydroxybenzoate + pyruvate  (cytoplasm)

4. NADPH2:quinone oxidoreductase
   H+ + NADPH + 2 quinone ⇌ NADP(+) + 2 1,4-benzosemiquinone  (cytoplasm)
   Genes: ZTA1 [YBR046C]
   Note: added after new annotation (PR #142)